Model Exported from COBRA Toolbox (BioSystemsUM/merlinv4_paper): Purine metabolism
Organism: Toxoplasma gondii ME49
88 reactions and 121 genes.

reaction | equation | compartment | EC | gene rule | PMID
ATP phosphohydrolase | H2O + ATP <=> ADP + Orthophosphate | unknownCompartment1 | - | CDC48 [TGME49_230710] or TGME49_268650 or TGME49_255210 or CDC48AP [TGME49_321640] or TGME49_318510 or TGME49_308580 or CDC48CY [TGME49_273090] or TGME49_233400 or TGME49_235610 or TGME49_275690 or TGME49_288520 or TGME49_257990 or TGME49_313830 or TGME49_242625 or TGME49_307800 or TGME49_259960 or TGME49_278882 or TGME49_225290 or TGME49_203020 or TGME49_202580 or TGME49_282200 or TGME49_269780 or TGME49_293368 or TGME49_210960 or TGME49_248340 or TGME49_288860 or TGME49_318620 | -
ATP diphosphohydrolase (diphosphate-forming); | H2O + ATP <=> Diphosphate + AMP | unknownCompartment1 | - | TGME49_208710 | -
ATP diphosphate-lyase (cyclizing; 3',5'-cyclic-AMP-forming) | ATP <=> Diphosphate + 3',5'-Cyclic AMP | unknownCompartment1 | - | TGME49_254370 or LRR1 [TGME49_267550] or TGME49_260480 or TGME49_281580 or TGME49_270865 | -
adenosine 3',5'-phosphate 5'-nucleotidohydrolase | H2O + 3',5'-Cyclic AMP <=> AMP | unknownCompartment1 | - | TGME49_202540 or TGME49_280410 or TGME49_224840 or TGME49_318675 or TGME49_266920 or TGME49_241880 or TGME49_272650 or TGME49_257080 or TGME49_233065 or TGME49_310520 or TGME49_220420 or TGME49_228500 or TGME49_226755 or TGME49_293000 or TGME49_257945 or TGME49_233040 or TGME49_229405 or TGME49_258508 or TGME49_200300 | -
ADP phosphohydrolase | H2O + ADP <=> Orthophosphate + AMP | unknownCompartment1 | - | TGME49_307800 or TGME49_259960 or TGME49_278882 or TGME49_225290 | -
P1,P4-bis(5'-adenosyl)-tetraphosphate nucleotidebisphosphohydrolase | H2O + P1,P4-Bis(5'-adenosyl)tetraphosphate <=> 2 ADP | unknownCompartment1 | - | TGME49_311310 or TGME49_254770 or TGME49_301010 or TGME49_224220 or TGME49_286210 | -
ATP:AMP phosphotransferase | ATP + AMP <=> 2 ADP | unknownCompartment1 | - | TGME49_307603 or TGME49_224900 or TGME49_288320 or TGME49_257740 or TGME49_258640 or TGME49_281970 or TGME49_319308 or TGME49_233400 | -
AMP aminohydrolase | H2O + AMP <=> Ammonia + IMP | unknownCompartment1 | - | TGME49_234280 | -
Inosine 5'-triphosphate pyrophosphohydrolase | H2O + ITP <=> Diphosphate + IMP | unknownCompartment1 | - | TGME49_202300 | -
IDP phosphohydrolase; | H2O + IDP <=> Orthophosphate + IMP | unknownCompartment1 | - | TGME49_307800 or TGME49_259960 or TGME49_278882 or TGME49_225290 or TGME49_282190 or TGME49_310810 or TGME49_247220 | -
inosine 5'-monophosphate phosphohydrolase | H2O + IMP <=> Orthophosphate + Inosine | unknownCompartment1 | - | TGME49_239620 or TGME49_216810 or TGME49_222710 | -
Adenosine aminohydrolase | H2O + Adenosine <=> Ammonia + Inosine | unknownCompartment1 | - | TGME49_205720 or TGME49_215480 or TGME49_234280 | -
inosine:phosphate alpha-D-ribosyltransferase | Orthophosphate + Inosine <=> Hypoxanthine + alpha-D-Ribose 1-phosphate | unknownCompartment1 | - | TGME49_310640 or TGME49_235000 or PNP [TGME49_307030] | -
IMP:diphosphate phospho-D-ribosyltransferase | Diphosphate + IMP <=> 5-Phospho-alpha-D-ribose 1-diphosphate + Hypoxanthine | unknownCompartment1 | - | HXGPRT [TGME49_200320] | -
AMP:diphosphate phospho-D-ribosyltransferase | Diphosphate + AMP <=> 5-Phospho-alpha-D-ribose 1-diphosphate + Adenine | unknownCompartment1 | - | HXGPRT [TGME49_200320] | -
ATP:D-ribose-5-phosphate diphosphotransferase | ATP + D-Ribose 5-phosphate <=> AMP + 5-Phospho-alpha-D-ribose 1-diphosphate | unknownCompartment1 | - | TGME49_220100 or TGME49_284580 | -
5-phosphoribosylamine:diphosphate phospho-alpha-D-ribosyltransferase (glutamate-amidating) | Diphosphate + L-Glutamate + 5-Phosphoribosylamine <=> H2O + L-Glutamine + 5-Phospho-alpha-D-ribose 1-diphosphate | unknownCompartment1 | - | TGME49_231350 | -
Xanthosine-5'-phosphate:L-glutamine amido-ligase (AMP-forming) | H2O + ATP + L-Glutamine + Xanthosine 5'-phosphate <=> Diphosphate + AMP + L-Glutamate + GMP | unknownCompartment1 | - | TGME49_230450 | -
GDP phosphohydrolase | H2O + GDP <=> Orthophosphate + GMP | unknownCompartment1 | - | TGME49_307800 or TGME49_259960 or TGME49_278882 or TGME49_225290 or TGME49_310810 | -
ATP:GMP phosphotransferase | ATP + GMP <=> ADP + GDP | unknownCompartment1 | - | TGME49_242730 | -
GTP diphosphohydrolase (diphosphate-forming); | H2O + GTP <=> Diphosphate + GMP | unknownCompartment1 | - | TGME49_202300 | -
inosine-5'-phosphate:NADP+ oxidoreductase (aminating); | NADP+ + Ammonia + IMP <=> NADPH + H+ + GMP | unknownCompartment1 | - | IMPDH [TGME49_233110] | -
guanosine 5'-monophosphate phosphohydrolase | H2O + GMP <=> Orthophosphate + Guanosine | unknownCompartment1 | - | TGME49_239620 or TGME49_216810 | -
guanosine:phosphate alpha-D-ribosyltransferase | Orthophosphate + Guanosine <=> Guanine + alpha-D-Ribose 1-phosphate | unknownCompartment1 | - | TGME49_310640 or TGME49_235000 or PNP [TGME49_307030] | -
GMP:diphosphate 5-phospho-alpha-D-ribosyltransferase | Diphosphate + GMP <=> 5-Phospho-alpha-D-ribose 1-diphosphate + Guanine | unknownCompartment1 | - | HXGPRT [TGME49_200320] | -
XMP:pyrophosphate phosphoribosyltransferase | Diphosphate + Xanthosine 5'-phosphate <=> 5-Phospho-alpha-D-ribose 1-diphosphate + Xanthine | unknownCompartment1 | - | HXGPRT [TGME49_200320] | -
Xanthosine:orthophosphate ribosyltransferase | Orthophosphate + Xanthosine <=> Xanthine + alpha-D-Ribose 1-phosphate | unknownCompartment1 | - | TGME49_310640 or TGME49_235000 or PNP [TGME49_307030] | -
D-Ribose 1,5-phosphomutase | alpha-D-Ribose 1-phosphate <=> D-Ribose 5-phosphate | unknownCompartment1 | - | GPM1 [TGME49_285980] or GPM2 [TGME49_318580] | -
AMP phosphoribohydrolase | H2O + AMP <=> D-Ribose 5-phosphate + Adenine | unknownCompartment1 | - | PNP [TGME49_307030] | -
ADP-ribose ribophosphohydrolase | H2O + ADP-ribose <=> AMP + D-Ribose 5-phosphate | unknownCompartment1 | - | TGME49_282190 or TGME49_222840 or TGME49_228160 or TGME49_297650 or TGME49_226072 or TGME49_247220 | -
adenosine:phosphate alpha-D-ribosyltransferase | Orthophosphate + Adenosine <=> Adenine + alpha-D-Ribose 1-phosphate | unknownCompartment1 | - | TGME49_310640 or TGME49_235000 or PNP [TGME49_307030] | -
Deoxyadenosine:orthophosphate ribosyltransferase | Orthophosphate + Deoxyadenosine <=> Adenine + 2-Deoxy-D-ribose 1-phosphate | unknownCompartment1 | - | TGME49_310640 or TGME49_235000 or PNP [TGME49_307030] | -
Deoxyguanosine:orthophosphate ribosyltransferase | Orthophosphate + Deoxyguanosine <=> Guanine + 2-Deoxy-D-ribose 1-phosphate | unknownCompartment1 | - | TGME49_310640 or TGME49_235000 or PNP [TGME49_307030] | -
Deoxyinosine:orthophosphate ribosyltransferase | Orthophosphate + Deoxyinosine <=> Hypoxanthine + 2-Deoxy-D-ribose 1-phosphate | unknownCompartment1 | - | TGME49_310640 or TGME49_235000 or PNP [TGME49_307030] | -
rxn01375 | H2O + ADP-ribose <=> AMP + alpha-D-Ribose 1-phosphate | unknownCompartment1 | - | TGME49_282190 or TGME49_248810 | -
Guanosine 3'-phosphate phosphohydrolase | H2O + Guanosine 3'-phosphate <=> Orthophosphate + Guanosine | unknownCompartment1 | - | TGME49_239620 | -
Xanthosine-5'-phosphate:ammonia ligase (AMP-forming) | ATP + Ammonia + Xanthosine 5'-phosphate <=> Diphosphate + AMP + GMP | unknownCompartment1 | - | TGME49_230450 | -
P1,P4-bis(5'-guanosyl)-tetraphosphate guanylylhydrolase | H2O + P1,P4-Bis(5'-guanosyl) tetraphosphate <=> GTP + GMP | unknownCompartment1 | - | TGME49_214780 | -
Guanosine 3',5'-cyclic phosphate 5'-nucleotidohydrolase | H2O + 3',5'-Cyclic GMP <=> GMP | unknownCompartment1 | - | TGME49_202540 or TGME49_280410 or TGME49_224840 or TGME49_318675 or TGME49_266920 or TGME49_241880 or TGME49_272650 or TGME49_257080 or TGME49_233065 or TGME49_310520 or TGME49_220420 or TGME49_228500 or TGME49_226755 or TGME49_293000 or TGME49_257945 or TGME49_233040 or TGME49_229405 or TGME49_258508 or TGME49_200300 | -
IMP:NAD+ oxidoreductase | H2O + NAD+ + IMP <=> NADH + H+ + Xanthosine 5'-phosphate | unknownCompartment1 | - | IMPDH [TGME49_233110] | -
xanthosine 5'-phosphate phosphohydrolase | H2O + Xanthosine 5'-phosphate <=> Orthophosphate + Xanthosine | unknownCompartment1 | - | TGME49_239620 or TGME49_216810 | -
XTP pyrophosphohydrolase; | H2O + XTP <=> Diphosphate + Xanthosine 5'-phosphate | unknownCompartment1 | - | TGME49_202300 | -
P1,P4-Bis(5'-nucleosyl)-tetraphosphate nucleotidohydrolase | H2O + P1,P4-Bis(5'-xanthosyl) tetraphosphate <=> Xanthosine 5'-phosphate + XTP | unknownCompartment1 | - | TGME49_214780 | -
IMP:L-aspartate ligase (GDP-forming) | GTP + L-Aspartate + IMP <=> Orthophosphate + GDP + N6-(1,2-Dicarboxyethyl)-AMP | unknownCompartment1 | - | TGME49_279450 | -
N6-(1,2-dicarboxyethyl)AMP AMP-lyase (fumarate-forming) | N6-(1,2-Dicarboxyethyl)-AMP <=> AMP + Fumarate | unknownCompartment1 | - | TGME49_263190 | -
1-(5'-Phosphoribosyl)-5-amino-4-(N-succinocarboxamide)-imidazole AMP-lyase | 1-(5'-Phosphoribosyl)-5-amino-4-(N-succinocarboxamide)-imidazole <=> Fumarate + 1-(5'-Phosphoribosyl)-5-amino-4-imidazolecarboxamide | unknownCompartment1 | - | TGME49_263190 | -
adenosine 5'-monophosphate phosphohydrolase | H2O + AMP <=> Orthophosphate + Adenosine | unknownCompartment1 | - | TGME49_239620 or TGME49_216810 | -
ATP:adenosine 5'-phosphotransferase | ATP + Adenosine <=> ADP + AMP | unknownCompartment1 | - | TGME49_250880 | -
adenosine 3'-phosphate phosphohydrolase | H2O + 3'-AMP <=> Orthophosphate + Adenosine | unknownCompartment1 | - | TGME49_239620 | -
P1,P4-bis(5'-adenosyl)-tetraphosphate adenylohydrolase | H2O + P1,P4-Bis(5'-adenosyl)tetraphosphate <=> ATP + AMP | unknownCompartment1 | - | TGME49_214780 | -
P1,P3-bis(5'-adenosyl)-triphosphate adenylohydrolase | H2O + P1,P3-Bis(5'-adenosyl) triphosphate <=> ADP + AMP | unknownCompartment1 | - | TGME49_320120 or TGME49_225420 or TGME49_243580 | -
ATP:pyruvate 2-O-phosphotransferase | ATP + Pyruvate <=> ADP + Phosphoenolpyruvate | unknownCompartment1 | - | PYKI [TGME49_256760] or PYKII [TGME49_299070] | -
GTP:pyruvate 2-O-phosphotransferase | Pyruvate + GTP <=> GDP + Phosphoenolpyruvate | unknownCompartment1 | - | PYKI [TGME49_256760] or PYKII [TGME49_299070] | -
dATP:pyruvate 2-O-phosphotransferase | Pyruvate + dATP <=> Phosphoenolpyruvate + dADP | unknownCompartment1 | - | PYKI [TGME49_256760] or PYKII [TGME49_299070] | -
dGTP:pyruvate 2-O-phosphotransferase | Pyruvate + dGTP <=> Phosphoenolpyruvate + dGDP | unknownCompartment1 | - | PYKI [TGME49_256760] or PYKII [TGME49_299070] | -
ATP:dGDP phosphotransferase | ATP + dGDP <=> ADP + dGTP | unknownCompartment1 | - | TGME49_319308 or TGME49_269035 or TGME49_295350 or TGME49_202210 | -
2'-Deoxyguanosine 5'-triphosphate diphosphohydrolase | H2O + dGTP <=> Diphosphate + dGMP | unknownCompartment1 | - | TGME49_202300 | -
ATP:deoxyguanosine 5'-phosphotransferase | ATP + Deoxyguanosine <=> ADP + dGMP | unknownCompartment1 | - | TGME49_307603 | -
2'-deoxyguanosine 5'-monophosphate phosphohydrolase | H2O + dGMP <=> Orthophosphate + Deoxyguanosine | unknownCompartment1 | - | TGME49_239620 or TGME49_216810 | -
ATP:dGMP phosphotransferase | ATP + dGMP <=> ADP + dGDP | unknownCompartment1 | - | TGME49_242730 | -
2'-Deoxyguanosine 5'-diphosphate:oxidized-thioredoxin 2'-oxidoreductase | H2O + Thioredoxin disulfide + dGDP <=> GDP + Thioredoxin | unknownCompartment1 | - | TGME49_294640 or TGME49_207060 | -
2'-Deoxyadenosine 5'-diphosphate:oxidized-thioredoxin 2'-oxidoreductase | H2O + dADP + Thioredoxin disulfide <=> ADP + Thioredoxin | unknownCompartment1 | - | TGME49_294640 or TGME49_207060 | -
ATP:dADP phosphotransferase | ATP + dADP <=> ADP + dATP | unknownCompartment1 | - | TGME49_319308 or TGME49_269035 or TGME49_295350 or TGME49_202210 | -
ATP:dAMP phosphotransferase | ATP + dAMP <=> ADP + dADP | unknownCompartment1 | - | TGME49_307603 or TGME49_224900 or TGME49_288320 or TGME49_257740 or TGME49_258640 or TGME49_281970 or TGME49_319308 or TGME49_233400 | -
ATP:GDP phosphotransferase | ATP + GDP <=> ADP + GTP | unknownCompartment1 | - | TGME49_319308 or TGME49_269035 or TGME49_295350 or TGME49_202210 | -
GTP phosphohydrolase | H2O + GTP <=> Orthophosphate + GDP | unknownCompartment1 | - | TGME49_307800 or TGME49_259960 or TGME49_278882 or TGME49_225290 | -
ATP:GTP 3'-diphosphotransferase | ATP + GTP <=> AMP + Guanosine 3'-diphosphate 5'-triphosphate | unknownCompartment1 | - | TGME49_247230 or TGME49_260670 or CDPK5 [TGME49_224950] | -
guanosine 3'-diphosphate 5'-triphosphate 5'-phosphohydrolase | H2O + Guanosine 3'-diphosphate 5'-triphosphate <=> Orthophosphate + Guanosine 3',5'-bis(diphosphate) | unknownCompartment1 | - | TGME49_260430 | -
GTP diphosphate-lyase (cyclizing; 3',5'-cyclic-GMP-forming) | GTP <=> Diphosphate + 3',5'-Cyclic GMP | unknownCompartment1 | - | TGME49_254370 or LRR1 [TGME49_267550] or TGME49_260480 or TGME49_281580 or TGME49_270865 or TGME49_239130 or TGME49_237210 or TGME49_272475 or TGME49_243500 or TGME49_209050 | -
ATP:sulfate adenylyltransferase | ATP + Sulfate <=> Diphosphate + Adenylyl sulfate | unknownCompartment1 | - | TGME49_282230 | -
ATP:adenylylsulfate 3'-phosphotransferase | ATP + Adenylyl sulfate <=> ADP + 3'-Phosphoadenylyl sulfate | unknownCompartment1 | - | TGME49_282230 | -
2'-deoxyadenosine 5'-monophosphate phosphohydrolase | H2O + dAMP <=> Orthophosphate + Deoxyadenosine | unknownCompartment1 | - | TGME49_239620 or TGME49_216810 | -
Deoxyadenosine aminohydrolase | H2O + Deoxyadenosine <=> Ammonia + Deoxyinosine | unknownCompartment1 | - | TGME49_205720 or TGME49_215480 | -
ATP:dIDP phosphotransferase | ATP + dIDP <=> ADP + dITP | unknownCompartment1 | - | TGME49_319308 or TGME49_269035 or TGME49_295350 or TGME49_202210 | -
2'-Deoxyinosine-5'-triphosphate pyrophosphohydrolase; | H2O + dITP => Diphosphate + 2'-Deoxyinosine 5'-phosphate | unknownCompartment1 | - | TGME49_202300 | -
deoxyinosine diphosphate phosphatase | H2O + dIDP <=> Orthophosphate + 2'-Deoxyinosine 5'-phosphate | unknownCompartment1 | - | TGME49_282190 or TGME49_247220 | -
2',3'-Cyclic AMP 3'-nucleotidohydrolase | H2O + 2',3'-Cyclic AMP <=> 3'-AMP | unknownCompartment1 | - | TGME49_239620 | -
2-(Formamido)-N1-(5-phosphoribosyl)acetamidine cyclo-ligase (ADP-forming) | ATP + 2-(Formamido)-N1-(5'-phosphoribosyl)acetamidine <=> ADP + Orthophosphate + Aminoimidazole ribotide | unknownCompartment1 | - | TGME49_235640 or TGME49_215260 | -
1-(5-phospho-D-ribosyl)-5-amino-4-imidazolecarboxylate carboxy-lyase | 1-(5-Phospho-D-ribosyl)-5-amino-4-imidazolecarboxylate <=> CO2 + Aminoimidazole ribotide | unknownCompartment1 | - | TGME49_284190 or ACC1 [TGME49_221320] | -
5-amino-1-(5-phospho-D-ribosyl)imidazole:carbon-dioxide ligase (ADP-forming) | ATP + HCO3- + Aminoimidazole ribotide <=> ADP + Orthophosphate + 5-Carboxyamino-1-(5-phospho-D-ribosyl)imidazole | unknownCompartment1 | - | TGME49_215260 or ACC1 [TGME49_221320] | -
2',3'-Cyclic GMP 3'-nucleotidohydrolase | H2O + 2',3'-Cyclic GMP <=> Guanosine 3'-phosphate | unknownCompartment1 | - | TGME49_239620 | -
urate,NADH:oxygen oxidoreductase (5-hydroxyisourate forming) | NADH + Oxygen + H+ + Urate <=> H2O + NAD+ + 5-Hydroxyisourate | unknownCompartment1 | - | TGME49_215590 | -
(S)-ureidoglycine:glyoxylate aminotransferase | Glyoxylate + (S)-Ureidoglycine <=> Glycine + Oxalureate | unknownCompartment1 | - | TGME49_239530 | -
5-Phospho-D-ribosylamine:glycine ligase (ADP-forming) | ATP + Glycine + 5-Phosphoribosylamine <=> ADP + Orthophosphate + 5'-Phosphoribosylglycinamide | unknownCompartment1 | - | TGME49_235640 or TGME49_215260 | -
10-formyltetrahydrofolate:5'-phosphoribosylglycinamide formyltransferase | 10-Formyltetrahydrofolate + 5'-Phosphoribosylglycinamide <=> Tetrahydrofolate + 5'-Phosphoribosyl-N-formylglycinamide | unknownCompartment1 | - | TGME49_235640 or TGME49_215260 | -
nucleoside-triphosphate:AMP phosphotransferase | AMP + Nucleoside triphosphate <=> ADP + NDP | unknownCompartment1 | - | TGME49_307603 or TGME49_224900 or TGME49_288320 or TGME49_257740 or TGME49_258640 or TGME49_281970 | -
ITP phosphohydrolase | H2O + ITP <=> Orthophosphate + IDP | unknownCompartment1 | - | TGME49_307800 or TGME49_259960 or TGME49_278882 or TGME49_225290 | -
ATP:IDP phosphotransferase | ATP + IDP <=> ADP + ITP | unknownCompartment1 | - | TGME49_319308 or TGME49_269035 or TGME49_295350 or TGME49_202210 | -

Genes: CDC48, TGME49_268650, TGME49_255210, CDC48AP, TGME49_318510, TGME49_308580, CDC48CY, TGME49_233400, TGME49_235610, TGME49_275690, TGME49_288520, TGME49_257990, TGME49_313830, TGME49_242625, TGME49_307800, TGME49_259960, TGME49_278882, TGME49_225290, TGME49_203020, TGME49_202580, TGME49_282200, TGME49_269780, TGME49_293368, TGME49_210960, TGME49_248340, TGME49_288860, TGME49_318620, TGME49_208710, TGME49_254370, LRR1, TGME49_260480, TGME49_281580, TGME49_270865, TGME49_311310, TGME49_254770, TGME49_301010, TGME49_224220, TGME49_286210, TGME49_307603, TGME49_224900, TGME49_288320, TGME49_257740, TGME49_258640, TGME49_281970, TGME49_319308, TGME49_234280, PNP, TGME49_239620, TGME49_216810, TGME49_214780, TGME49_250880, TGME49_320120, TGME49_225420, TGME49_243580, HXGPRT, TGME49_202540, TGME49_280410, TGME49_224840, TGME49_318675, TGME49_266920, TGME49_241880, TGME49_272650, TGME49_257080, TGME49_233065, TGME49_310520, TGME49_220420, TGME49_228500, TGME49_226755, TGME49_293000, TGME49_257945, TGME49_233040, TGME49_229405, TGME49_258508, TGME49_200300, PYKI, PYKII, TGME49_310810, TGME49_269035, TGME49_295350, TGME49_202210, TGME49_242730, TGME49_202300, TGME49_247230, TGME49_260670, CDPK5, TGME49_239130, TGME49_237210, TGME49_272475, TGME49_243500, TGME49_209050, TGME49_282230, TGME49_282190, TGME49_247220, TGME49_220100, TGME49_284580, TGME49_222840, TGME49_228160, TGME49_297650, TGME49_226072, GPM1, GPM2, TGME49_231350, TGME49_263190, TGME49_222710, IMPDH, TGME49_279450, TGME49_230450, TGME49_205720, TGME49_215480, TGME49_310640, TGME49_235000, TGME49_248810, TGME49_294640, TGME49_207060, TGME49_260430, TGME49_235640, TGME49_215260, TGME49_284190, ACC1, TGME49_215590, TGME49_239530